Pathway: Nucleotide metabolism - Acanthopagrus latus (yellowfin seabream)
KEGG pathway alat01232
Organism: Acanthopagrus latus (yellowfin seabream) (Eukaryotes > Animals > Fishes > other Teleostei)
The steps and any description are KEGG's general ones. This genome's genes are matched to them by orthology.
Class: Pathway map

[Deoxyribonucleotide biosynthesis, ADP/GDP/CDP/UDP => dATP/dGTP/dCTP/dUTP (module M00053, complete in this genome)]
(1) ADP => dADP. dADP + Thioredoxin disulfide + H2O <=> Thioredoxin + ADP (R02017, EC 1.17.4.1). Catalysed by ribonucleoside-diphosphate reductase subunit M1: 119030806, 119033355; ribonucleoside-diphosphate reductase subunit M2: 119012785, 119012786, rrm2b (119017446).
(2) dADP <=> dATP. ATP + dADP <=> ADP + dATP (R01137, EC 2.7.4.6). Catalysed by nucleoside-diphosphate kinase: 119010132, nme6 (119012958), 119013327, nme3 (119013710), nme4 (119014727), nme7 (119028247); adenylate/nucleoside-diphosphate kinase: ak9 (119012072).
(3) New starting compound: GDP => dGDP. dGDP + Thioredoxin disulfide + H2O <=> GDP + Thioredoxin (R02019, EC 1.17.4.1). Catalysed by ribonucleoside-diphosphate reductase subunit M1: 119030806, 119033355; ribonucleoside-diphosphate reductase subunit M2: 119012785, 119012786, rrm2b.
(4) dGDP <=> dGTP. ATP + dGDP <=> ADP + dGTP (R01857, EC 2.7.4.6). Catalysed by nucleoside-diphosphate kinase: 119010132, nme6, 119013327, nme3, nme4, nme7; adenylate/nucleoside-diphosphate kinase: ak9.
(5) New starting compound: CDP => dCDP. dCDP + Thioredoxin disulfide + H2O <=> Thioredoxin + CDP (R02024, EC 1.17.4.1). Catalysed by ribonucleoside-diphosphate reductase subunit M1: 119030806, 119033355; ribonucleoside-diphosphate reductase subunit M2: 119012785, 119012786, rrm2b.
(6) dCDP <=> dCTP. ATP + dCDP <=> ADP + dCTP (R02326, EC 2.7.4.6). Catalysed by nucleoside-diphosphate kinase: 119010132, nme6, 119013327, nme3, nme4, nme7; adenylate/nucleoside-diphosphate kinase: ak9.
(7) New starting compound: UDP <=> dUDP. dUDP + Thioredoxin disulfide + H2O <=> Thioredoxin + UDP (R02018, EC 1.17.4.1). Catalysed by ribonucleoside-diphosphate reductase subunit M1: 119030806, 119033355; ribonucleoside-diphosphate reductase subunit M2: 119012785, 119012786, rrm2b.
(8) dUDP <=> dUTP. ATP + dUDP <=> ADP + dUTP (R02331, EC 2.7.4.6). Catalysed by nucleoside-diphosphate kinase: 119010132, nme6, 119013327, nme3, nme4, nme7; adenylate/nucleoside-diphosphate kinase: ak9.

[Adenine ribonucleotide degradation, AMP => Urate (module M00958, complete in this genome)]
(1) AMP => IMP. AMP + H2O <=> IMP + Ammonia (R00181, EC 3.5.4.6). Catalysed by AMP deaminase: ampd3a (119017753), 119020765, ampd1 (119022657), ampd2b (119022683), ampd3b (119024026).
(2) IMP => Inosine. IMP + H2O <=> Inosine + Orthophosphate (R01126, EC 3.1.3.5). Catalysed by 5'-nucleotidase: 119004752, 119009308, 119013039, nt5c1aa (119014250), nt5c2b (119021456), 119023901, nt5c2l1 (119030562), nt5c2a (119033496); 5'-nucleotidase: nt5e (119013129), 119034433.
(3) From the substrate of step 1: AMP => Adenosine. AMP + H2O <=> Adenosine + Orthophosphate (R00183, EC 3.1.3.5). Catalysed by 5'-nucleotidase: 119004752, 119009308, 119013039, nt5c1aa, nt5c2b, 119023901, nt5c2l1, nt5c2a; 5'-nucleotidase: nt5e, 119034433.
(4) Adenosine => Inosine. Adenosine + H2O <=> Inosine + Ammonia (R01560, EC 3.5.4.4). Catalysed by adenosine deaminase: ada (119022353); purine-nucleoside/S-methyl-5'-thioadenosine phosphorylase / adenosine deaminase: lacc1 (119025560); adenosine deaminase CECR1: ada2a (119023869), ada2b (119032423).
(5) Inosine <=> Hypoxanthine. Inosine + Orthophosphate <=> Hypoxanthine + alpha-D-Ribose 1-phosphate (R01863, EC 2.4.2.1). Catalysed by purine-nucleoside phosphorylase: pnp4b (119005370), 119011677, pnp4a (119020724), pnp6 (119024991), pnp5a (119027856); purine-nucleoside/S-methyl-5'-thioadenosine phosphorylase / adenosine deaminase: lacc1.
(6) Hypoxanthine => Xanthine. Hypoxanthine + NAD+ + H2O <=> Xanthine + NADH + H+ (R01768, EC 1.17.1.4). Catalysed by xanthine dehydrogenase/oxidase: xdh (119015110). Alternatively: Hypoxanthine + Oxygen + H2O <=> Xanthine + Hydrogen peroxide (R01769, EC 1.17.3.2). Catalysed by xanthine dehydrogenase/oxidase: xdh.
(7) Xanthine => Urate. Xanthine + NAD+ + H2O <=> Urate + NADH + H+ (R02103, EC 1.17.1.4). Catalysed by xanthine dehydrogenase/oxidase: xdh. Alternatively: Xanthine + H2O + Oxygen <=> Urate + Hydrogen peroxide (R02107, EC 1.17.3.2). Catalysed by xanthine dehydrogenase/oxidase: xdh.

[Pyrimidine deoxyribonucleotide biosynthesis, UDP => dTTP (module M00938, complete in this genome)]
(1) UDP <=> dUDP. Reaction R02018 (119030806, 119033355, 119012785, 119012786, rrm2b), as in step 7 of module M00053.
(2) dUDP <=> dUTP. Reaction R02331 (119010132, nme6, 119013327, nme3, nme4, nme7, ak9), as in step 8 of module M00053.
(3) dUTP => dUMP. dUTP + H2O <=> dUMP + Diphosphate (R02100, EC 3.6.1.23). Catalysed by dUTP diphosphatase: dut (119017537).
(4) dUMP => dTMP. dUMP + 5,10-Methylenetetrahydrofolate <=> Dihydrofolate + dTMP (R02101, EC 2.1.1.45). Catalysed by thymidylate synthase: tyms (119008555).
(5) dTMP => dTDP. ATP + dTMP <=> ADP + dTDP (R02094, EC 2.7.4.9). Catalysed by dTMP kinase: dtymk (119028381).
(6) dTDP <=> dTTP. ATP + dTDP <=> ADP + dTTP (R02093, EC 2.7.4.6). Catalysed by nucleoside-diphosphate kinase: 119010132, nme6, 119013327, nme3, nme4, nme7; adenylate/nucleoside-diphosphate kinase: ak9.

[Adenine ribonucleotide biosynthesis, IMP => ADP,ATP (module M00049, complete in this genome)]
(1) IMP => N6-(1,2-Dicarboxyethyl)-AMP. GTP + IMP + L-Aspartate <=> GDP + Orthophosphate + N6-(1,2-Dicarboxyethyl)-AMP (R01135, EC 6.3.4.4). Catalysed by adenylosuccinate synthase: adss1 (119005089), adss2l (119031426), 119033482.
(2) N6-(1,2-Dicarboxyethyl)-AMP => AMP. N6-(1,2-Dicarboxyethyl)-AMP <=> Fumarate + AMP (R01083, EC 4.3.2.2). Catalysed by adenylosuccinate lyase: adsl (119013951).
(3) AMP <=> ADP. ATP + AMP <=> 2 ADP (R00127, EC 2.7.4.3). Catalysed by adenylate kinase: ak7b (119004782), ak5 (119010785), 119012284, ak2 (119016811), 119019358, ak8 (119020082), ak4 (119028913), ak1 (119030604); adenylate kinase: ak6 (119019426); adenylate/nucleoside-diphosphate kinase: ak9. Alternatively: Nucleoside triphosphate + AMP <=> NDP + ADP (R00333, EC 2.7.4.10). Catalysed by nucleoside-triphosphate--adenylate kinase: ak3 (119029767).
(4) ADP <=> ATP. ATP + NDP <=> ADP + Nucleoside triphosphate (R00331, EC 2.7.4.6). Catalysed by nucleoside-diphosphate kinase: 119010132, nme6, 119013327, nme3, nme4, nme7; adenylate/nucleoside-diphosphate kinase: ak9.

[Guanine ribonucleotide biosynthesis, IMP => GDP,GTP (module M00050, complete in this genome)]
(1) IMP => Xanthosine 5'-phosphate. IMP + NAD+ + H2O <=> Xanthosine 5'-phosphate + NADH + H+ (R01130, EC 1.1.1.205). Catalysed by IMP dehydrogenase: impdh2 (119023252), impdh1a (119024761), impdh1b (119032842).
(2) Xanthosine 5'-phosphate => GMP. ATP + Xanthosine 5'-phosphate + Ammonia <=> AMP + Diphosphate + GMP (R01230, EC 6.3.5.2). Catalysed by GMP synthase (glutamine-hydrolysing): gmps (119007328). Alternatively: ATP + Xanthosine 5'-phosphate + L-Glutamine + H2O <=> AMP + Diphosphate + GMP + L-Glutamate (R01231, EC 6.3.5.2). Catalysed by GMP synthase (glutamine-hydrolysing): gmps.
(3) GMP <=> GDP. ATP + GMP <=> ADP + GDP (R00332, EC 2.7.4.8). Catalysed by guanylate kinase: guk1a (119011286), guk1b (119028678).
(4) GDP <=> GTP. ATP + GDP <=> ADP + GTP (R00330, EC 2.7.4.6). Catalysed by nucleoside-diphosphate kinase: 119010132, nme6, 119013327, nme3, nme4, nme7; adenylate/nucleoside-diphosphate kinase: ak9.

[Pyrimidine ribonucleotide biosynthesis, UMP => UDP/UTP,CDP/CTP (module M00052, complete in this genome)]
(1) UMP <=> UDP. ATP + UMP <=> ADP + UDP (R00158, EC 2.7.4.14). Catalysed by UMP-CMP kinase: cmpk1 (119011495); UMP-CMP kinase 2, mitochondrial: cmpk2 (119005121).
(2) UDP <=> UTP. ATP + UDP <=> ADP + UTP (R00156, EC 2.7.4.6). Catalysed by nucleoside-diphosphate kinase: 119010132, nme6, 119013327, nme3, nme4, nme7; adenylate/nucleoside-diphosphate kinase: ak9.
(3) UTP => CTP. ATP + UTP + Ammonia <=> ADP + Orthophosphate + CTP (R00571, EC 6.3.4.2). Catalysed by CTP synthase: 119005358, ctps1a (119017052). Alternatively: ATP + UTP + L-Glutamine + H2O <=> ADP + Orthophosphate + CTP + L-Glutamate (R00573, EC 6.3.4.2). Catalysed by CTP synthase: 119005358, ctps1a.
(4) CTP <=> CDP. ATP + CDP <=> ADP + CTP (R00570, EC 2.7.4.6). Catalysed by nucleoside-diphosphate kinase: 119010132, nme6, 119013327, nme3, nme4, nme7; adenylate/nucleoside-diphosphate kinase: ak9.

[Guanine ribonucleotide degradation, GMP => Urate (module M00959, complete in this genome)]
(1) GMP => Guanosine. GMP + H2O <=> Guanosine + Orthophosphate (R01227, EC 3.1.3.5). Catalysed by 5'-nucleotidase: 119004752, 119009308, 119013039, nt5c1aa, nt5c2b, 119023901, nt5c2l1, nt5c2a; 5'-nucleotidase: nt5e, 119034433.
(2) Guanosine <=> Guanine. Guanosine + Orthophosphate <=> Guanine + alpha-D-Ribose 1-phosphate (R02147, EC 2.4.2.1). Catalysed by purine-nucleoside phosphorylase: pnp4b, 119011677, pnp4a, pnp6, pnp5a; purine-nucleoside/S-methyl-5'-thioadenosine phosphorylase / adenosine deaminase: lacc1.
(3) Guanine => Xanthine. Guanine + H2O <=> Xanthine + Ammonia (R01676, EC 3.5.4.3). Catalysed by guanine deaminase: gda (119018874).
(4) Xanthine => Urate. Reaction R02103 (xdh), as in step 7 of module M00958. Alternatively: Reaction R02107 (xdh), as in step 7 of module M00958.

[Further reactions]
ADP => AMP. ADP + H2O <=> AMP + Orthophosphate (R00122, EC 3.6.1.5). Catalysed by apyrase: 119006496, 119006497, entpd1 (119010113).
Adenine <=> AMP. AMP + Diphosphate <=> Adenine + 5-Phospho-alpha-D-ribose 1-diphosphate (R00190, EC 2.4.2.7). Catalysed by adenine phosphoribosyltransferase: aprt (119033447).
Hypoxanthine => IMP. IMP + Diphosphate <=> Hypoxanthine + 5-Phospho-alpha-D-ribose 1-diphosphate (R01132, EC 2.4.2.8). Catalysed by hypoxanthine phosphoribosyltransferase: hprt1 (119007125), hprt1l (119023695).
GDP => GMP. GDP + H2O <=> GMP + Orthophosphate (R00328, EC 3.6.1.5, 3.6.1.6). Catalysed by apyrase: 119006496, 119006497, entpd1; ectonucleoside triphosphate diphosphohydrolase 5/6: entpd5a (119005047), entpd5b (119012096), entpd6 (119033489); soluble calcium-activated nucleotidase 1: cant1a (119013931), cant1b (119021648); ectonucleoside triphosphate diphosphohydrolase 4: entpd4 (119019736).
GMP => IMP. IMP + Ammonia + NADP+ <=> GMP + NADPH + H+ (R01134, EC 1.7.1.7). Catalysed by GMP reductase: gmpr (119017402), gmpr2 (119026652).
Deoxyguanosine => dGMP. ATP + Deoxyguanosine <=> ADP + dGMP (R01967, EC 2.7.1.113). Catalysed by deoxycitidine/deoxyadenosine/deoxyguanosine kinase: dck (119029614), 119031668; deoxyguanosine kinase: dguok (119019605).
dGMP => Deoxyguanosine. dGMP + H2O <=> Deoxyguanosine + Orthophosphate (R01968, EC 3.1.3.5, 3.1.3.89). Catalysed by 5'-nucleotidase: 119004752, 119009308, 119013039, nt5c1aa, nt5c2b, 119023901, nt5c2l1, nt5c2a; 5'-deoxynucleotidase: hddc2 (119012239); 5'-nucleotidase: nt5e, 119034433.
Deoxyguanosine <=> Guanine. Deoxyguanosine + Orthophosphate <=> Guanine + 2-Deoxy-D-ribose 1-phosphate (R01969, EC 2.4.2.1). Catalysed by purine-nucleoside phosphorylase: pnp4b, 119011677, pnp4a, pnp6, pnp5a.
Guanine => GMP. GMP + Diphosphate <=> Guanine + 5-Phospho-alpha-D-ribose 1-diphosphate (R01229, EC 2.4.2.8). Catalysed by hypoxanthine phosphoribosyltransferase: hprt1, hprt1l.
dGMP <=> dGDP. ATP + dGMP <=> ADP + dGDP (R02090, EC 2.7.4.8). Catalysed by guanylate kinase: guk1a, guk1b.
CDP => CMP. CDP + H2O <=> CMP + Orthophosphate (R00514, EC 3.6.1.5). Catalysed by apyrase: 119006496, 119006497, entpd1.
UMP => Uridine. UMP + H2O <=> Uridine + Orthophosphate (R00963, EC 3.1.3.5). Catalysed by 5'-nucleotidase: 119004752, 119009308, 119013039, nt5c1aa, nt5c2b, 119023901, nt5c2l1, nt5c2a; 5'-nucleotidase: nt5e, 119034433.
Uridine => UMP. ATP + Uridine <=> ADP + UMP (R00964, EC 2.7.1.48). Catalysed by uridine kinase: uck2b (119011616), si:ch211-243j20.2 (119012551), uckl1b (119022302), uckl1a (119022717), uck2a (119028527), uck1 (119029771).
Uridine => UMP. GTP + Uridine <=> GDP + UMP (R00968, EC 2.7.1.48). Catalysed by uridine kinase: uck2b, si:ch211-243j20.2, uckl1b, uckl1a, uck2a, uck1.
Uridine <=> Uracil. Uridine + Orthophosphate <=> Uracil + alpha-D-Ribose 1-phosphate (R01876, EC 2.4.2.3). Catalysed by uridine phosphorylase: 119006159, 119006699, upp2 (119025504).
CMP => Cytidine. CMP + H2O <=> Cytidine + Orthophosphate (R00511, EC 3.1.3.5, 3.1.3.91). Catalysed by 5'-nucleotidase: 119004752, 119009308, 119013039, nt5c1aa, nt5c2b, 119023901, nt5c2l1, nt5c2a; 5'-nucleotidase: nt5e, 119034433; 7-methylguanosine nucleotidase: nt5c3a (119006223), 119010218, 119013919.
Cytidine => CMP. ATP + Cytidine <=> ADP + CMP (R00513, EC 2.7.1.48). Catalysed by uridine kinase: uck2b, si:ch211-243j20.2, uckl1b, uckl1a, uck2a, uck1.
CMP <=> CDP. ATP + CMP <=> ADP + CDP (R00512, EC 2.7.4.14). Catalysed by UMP-CMP kinase: cmpk1; UMP-CMP kinase 2, mitochondrial: cmpk2.
Cytidine => CMP. GTP + Cytidine <=> GDP + CMP (R00517, EC 2.7.1.48). Catalysed by uridine kinase: uck2b, si:ch211-243j20.2, uckl1b, uckl1a, uck2a, uck1.
Cytidine => Uridine. Cytidine + H2O <=> Uridine + Ammonia (R01878, EC 3.5.4.5). Catalysed by cytidine deaminase: 119009007, 119021204, zgc:103586 (119027298).
dCTP => dCMP. dCTP + H2O <=> dCMP + Diphosphate (R01668, EC 3.6.1.12). Catalysed by dCTP diphosphatase: dctpp1 (119020394).
dCMP => dUMP. dCMP + H2O <=> dUMP + Ammonia (R01663, EC 3.5.4.12). Catalysed by dCMP deaminase: 119020632, 119020660.
dUMP => dUDP. ATP + dUMP <=> ADP + dUDP (R02098, EC 2.7.4.9). Catalysed by dTMP kinase: dtymk.
dUMP => Deoxyuridine. dUMP + H2O <=> Deoxyuridine + Orthophosphate (R02102, EC 3.1.3.5, 3.1.3.89). Catalysed by 5'-nucleotidase: 119004752, 119009308, 119013039, nt5c1aa, nt5c2b, 119023901, nt5c2l1, nt5c2a; 5'-deoxynucleotidase: hddc2; 5'-nucleotidase: nt5e, 119034433.
Deoxyuridine => dUMP. ATP + Deoxyuridine <=> ADP + dUMP (R02099, EC 2.7.1.21). Catalysed by thymidine kinase: tk1 (119016894), tk2 (119034124).
dCMP => Deoxycytidine. dCMP + H2O <=> Deoxycytidine + Orthophosphate (R01664, EC 3.1.3.5, 3.1.3.89). Catalysed by 5'-nucleotidase: 119004752, 119009308, 119013039, nt5c1aa, nt5c2b, 119023901, nt5c2l1, nt5c2a; 5'-deoxynucleotidase: hddc2; 5'-nucleotidase: nt5e, 119034433.
Deoxycytidine => dCMP. ATP + Deoxycytidine <=> ADP + dCMP (R01666, EC 2.7.1.74). Catalysed by deoxycitidine/deoxyadenosine/deoxyguanosine kinase: dck, 119031668.
dCMP <=> dCDP. ATP + dCMP <=> ADP + dCDP (R01665, EC 2.7.4.14). Catalysed by UMP-CMP kinase: cmpk1; UMP-CMP kinase 2, mitochondrial: cmpk2.
Deoxycytidine => Deoxyuridine. Deoxycytidine + H2O <=> Deoxyuridine + Ammonia (R02485, EC 3.5.4.5). Catalysed by cytidine deaminase: 119009007, 119021204, zgc:103586.
dTMP => Thymidine. dTMP + H2O <=> Thymidine + Orthophosphate (R01569, EC 3.1.3.5, 3.1.3.89). Catalysed by 5'-nucleotidase: 119004752, 119009308, 119013039, nt5c1aa, nt5c2b, 119023901, nt5c2l1, nt5c2a; 5'-deoxynucleotidase: hddc2; 5'-nucleotidase: nt5e, 119034433.
Thymidine => dTMP. ATP + Thymidine <=> ADP + dTMP (R01567, EC 2.7.1.21). Catalysed by thymidine kinase: tk1, tk2.
Thymidine <=> Thymine. Thymidine + Orthophosphate <=> Thymine + 2-Deoxy-D-ribose 1-phosphate (R01570, EC 2.4.2.4). Catalysed by thymidine phosphorylase: 119032513.
dTDP => dTMP. dTDP + H2O <=> dTMP + Orthophosphate (R02092, EC 3.6.1.5). Catalysed by apyrase: 119006496, 119006497, entpd1.
dTTP => dTDP. dTTP + H2O <=> dTDP + Orthophosphate (R02095, EC 3.6.1.5). Catalysed by apyrase: 119006496, 119006497, entpd1.
dTTP => dTMP. dTTP + H2O <=> dTMP + Diphosphate (R11323, EC 3.6.1.9, 3.6.1.-). Catalysed by ectonucleotide pyrophosphatase/phosphodiesterase family member 1/3: enpp1 (119012428), 119016472; putative bifunctional nucleoside triphosphate pyrophosphatase / methyltransferase: asmtl (119025986).
Adenosine <=> AMP. ATP + Adenosine <=> ADP + AMP (R00185, EC 2.7.1.20). Catalysed by adenosine kinase: 119010015, adka (119033940).
Adenosine <=> Adenine. Adenosine + Orthophosphate <=> Adenine + alpha-D-Ribose 1-phosphate (R01561, EC 2.4.2.1). Catalysed by purine-nucleoside phosphorylase: pnp4b, 119011677, pnp4a, pnp6, pnp5a; purine-nucleoside/S-methyl-5'-thioadenosine phosphorylase / adenosine deaminase: lacc1.
Xanthine => Xanthosine 5'-phosphate. Xanthosine 5'-phosphate + Diphosphate <=> Xanthine + 5-Phospho-alpha-D-ribose 1-diphosphate (R02142, EC 2.4.2.8). Catalysed by hypoxanthine phosphoribosyltransferase: hprt1, hprt1l.
Xanthosine 5'-phosphate => Xanthosine. Xanthosine 5'-phosphate + H2O <=> Xanthosine + Orthophosphate (R02719, EC 3.1.3.5). Catalysed by 5'-nucleotidase: 119004752, 119009308, 119013039, nt5c1aa, nt5c2b, 119023901, nt5c2l1, nt5c2a; 5'-nucleotidase: nt5e, 119034433.
Xanthosine <=> Xanthine. Xanthosine + Orthophosphate <=> Xanthine + alpha-D-Ribose 1-phosphate (R02297, EC 2.4.2.1). Catalysed by purine-nucleoside phosphorylase: pnp4b, 119011677, pnp4a, pnp6, pnp5a.
ATP => ADP. ATP + H2O <=> ADP + Orthophosphate (R00086, EC 3.6.1.15, 3.6.1.5, 3.6.1.-). Catalysed by adenosinetriphosphatase: 119019805, 119029914; apyrase: 119006496, 119006497, entpd1; nucleoside-triphosphatase: ntpcr (119033948).
ATP => AMP. ATP + H2O <=> AMP + Diphosphate (R00087, EC 3.6.1.9). Catalysed by ectonucleotide pyrophosphatase/phosphodiesterase family member 1/3: enpp1, 119016472.
GTP => GDP. GTP + H2O <=> GDP + Orthophosphate (R00335, EC 3.6.1.5). Catalysed by apyrase: 119006496, 119006497, entpd1.
GTP => GMP. GTP + H2O <=> GMP + Diphosphate (R00426, EC 3.6.1.9). Catalysed by ectonucleotide pyrophosphatase/phosphodiesterase family member 1/3: enpp1, 119016472.
UTP => UDP. UTP + H2O <=> UDP + Orthophosphate (R00159, EC 3.6.1.5). Catalysed by apyrase: 119006496, 119006497, entpd1.
UTP => UMP. UTP + H2O <=> UMP + Diphosphate (R00662, EC 3.6.1.9, 3.6.1.-). Catalysed by ectonucleotide pyrophosphatase/phosphodiesterase family member 1/3: enpp1, 119016472; putative bifunctional nucleoside triphosphate pyrophosphatase / methyltransferase: asmtl.
CTP => CMP. CTP + H2O <=> CMP + Diphosphate (R00515, EC 3.6.1.9, 3.6.1.-). Catalysed by ectonucleotide pyrophosphatase/phosphodiesterase family member 1/3: enpp1, 119016472; putative bifunctional nucleoside triphosphate pyrophosphatase / methyltransferase: asmtl.
CTP => CDP. CTP + H2O <=> CDP + Orthophosphate (R00569, EC 3.6.1.5). Catalysed by apyrase: 119006496, 119006497, entpd1.
XTP => Xanthosine 5'-phosphate. XTP + H2O <=> Xanthosine 5'-phosphate + Diphosphate (R02720, EC 3.6.1.66). Catalysed by XTP/dITP diphosphohydrolase: itpa (119028279).
dIDP <=> dITP. ATP + dIDP <=> ADP + dITP (R03530, EC 2.7.4.6). Catalysed by nucleoside-diphosphate kinase: 119010132, nme6, 119013327, nme3, nme4, nme7; adenylate/nucleoside-diphosphate kinase: ak9.
dITP => 2'-Deoxyinosine 5'-phosphate. dITP + H2O <=> 2'-Deoxyinosine 5'-phosphate + Diphosphate (R03531, EC 3.6.1.66). Catalysed by XTP/dITP diphosphohydrolase: itpa.
2'-Deoxyinosine 5'-phosphate => Deoxyinosine. 2'-Deoxyinosine 5'-phosphate + H2O <=> Deoxyinosine + Orthophosphate (R12958, EC 3.1.3.5, 3.1.3.89). Catalysed by 5'-nucleotidase: 119004752, 119009308, 119013039, nt5c1aa, nt5c2b, 119023901, nt5c2l1, nt5c2a; 5'-deoxynucleotidase: hddc2; 5'-nucleotidase: nt5e, 119034433.
Deoxyinosine <=> Hypoxanthine. Deoxyinosine + Orthophosphate <=> Hypoxanthine + 2-Deoxy-D-ribose 1-phosphate (R02748, EC 2.4.2.1). Catalysed by purine-nucleoside phosphorylase: pnp4b, 119011677, pnp4a, pnp6, pnp5a.
dIDP => 2'-Deoxyinosine 5'-phosphate. dIDP + H2O <=> 2'-Deoxyinosine 5'-phosphate + Orthophosphate (R10235, EC 3.6.1.64). Catalysed by U8 snoRNA-decapping enzyme: zgc:103759 (119022848).
ITP => IDP. ITP + H2O <=> IDP + Orthophosphate (R00719, EC 3.6.1.5). Catalysed by apyrase: 119006496, 119006497, entpd1.
IDP <=> ITP. ATP + IDP <=> ADP + ITP (R00722, EC 2.7.4.6). Catalysed by nucleoside-diphosphate kinase: 119010132, nme6, 119013327, nme3, nme4, nme7; adenylate/nucleoside-diphosphate kinase: ak9.
IDP => IMP. IDP + H2O <=> IMP + Orthophosphate (R00961, EC 3.6.1.5, 3.6.1.6, 3.6.1.64). Catalysed by apyrase: 119006496, 119006497, entpd1; ectonucleoside triphosphate diphosphohydrolase 5/6: entpd5a, entpd5b, entpd6; soluble calcium-activated nucleotidase 1: cant1a, cant1b; ectonucleoside triphosphate diphosphohydrolase 4: entpd4; U8 snoRNA-decapping enzyme: zgc:103759.
dAMP <=> dADP. ATP + dAMP <=> ADP + dADP (R01547, EC 2.7.4.3). Catalysed by adenylate kinase: ak7b, ak5, 119012284, ak2, 119019358, ak8, ak4, ak1; adenylate kinase: ak6; adenylate/nucleoside-diphosphate kinase: ak9.
dAMP => Deoxyadenosine. dAMP + H2O <=> Deoxyadenosine + Orthophosphate (R02088, EC 3.1.3.5, 3.1.3.89). Catalysed by 5'-nucleotidase: 119004752, 119009308, 119013039, nt5c1aa, nt5c2b, 119023901, nt5c2l1, nt5c2a; 5'-deoxynucleotidase: hddc2; 5'-nucleotidase: nt5e, 119034433.
Deoxyadenosine => dAMP. ATP + Deoxyadenosine <=> ADP + dAMP (R02089, EC 2.7.1.76). Catalysed by deoxycitidine/deoxyadenosine/deoxyguanosine kinase: dck, 119031668.
Deoxyadenosine => Deoxyinosine. Deoxyadenosine + H2O <=> Deoxyinosine + Ammonia (R02556, EC 3.5.4.4). Catalysed by adenosine deaminase: ada; adenosine deaminase CECR1: ada2a, ada2b.
Deoxyadenosine <=> Adenine. Deoxyadenosine + Orthophosphate <=> Adenine + 2-Deoxy-D-ribose 1-phosphate (R02557, EC 2.4.2.1). Catalysed by purine-nucleoside phosphorylase: pnp4b, 119011677, pnp4a, pnp6, pnp5a.

[Modules complete in this genome]
Adenine ribonucleotide biosynthesis, IMP => ADP,ATP (M00049)
Guanine ribonucleotide biosynthesis, IMP => GDP,GTP (M00050)
Pyrimidine ribonucleotide biosynthesis, UMP => UDP/UTP,CDP/CTP (M00052)
Deoxyribonucleotide biosynthesis, ADP/GDP/CDP/UDP => dATP/dGTP/dCTP/dUTP (M00053)
Pyrimidine deoxyribonucleotide biosynthesis, UDP => dTTP (M00938)
Guanine ribonucleotide degradation, GMP => Urate (M00959)
Adenine ribonucleotide degradation, AMP => Urate (M00958)
